568813.3 (emmamglass/Bacterial_Pathogens_GENRE_Database): Pentose phosphate pathway
Organism: Streptococcus suis SC84
17 reactions and 27 genes.
The model file names no subsystems; reactions are grouped by the subsystem or pathway that their identifiers have in BiGG, VMH, KEGG or MetaCyc, so a group may be only a fragment of its pathway.
Identifiers like cfq:C2U38_13425 are KEGG genes, often of other species, which seem to stand in for this genome's matching genes.

reaction | equation | compartment | EC | gene rule | PMID
Ribokinase | ATP + D-Ribose <=> ADP + H+ + ribose-5-phosphate | cytosol | 2.7.1.15 | cfq:C2U38_13425 or pam:PANA_0543 or mbj:KQ51_01759 | -
5-phosphoribose isomerase | ribose-5-phosphate <=> D-Ribulose5-phosphate | cytosol | 5.3.1.6 | sde:Sde_0612 or ssb:SSUBM407_1347 | -
Phosphogluconate Dehydrogenase (Decarboxylating) | NADP + 6-Phospho-D-gluconate <=> NADPH + CO2 + D-Ribulose5-phosphate | cytosol | 1.1.1.351, 1.1.1.44 | ssb:SSUBM407_1615 or snu:SPNA45_01674 | -
Erythrose-4-Phosphate Epimerase | D-Ribulose5-phosphate <=> D-Xylulose5-phosphate | cytosol | 5.1.3.1 | ssb:SSUBM407_1855 | -
Transketolase | D-Xylulose5-phosphate + alpha-D-Ribose 5-phosphate <=> Sedoheptulose7-phosphate + Glyceraldehyde3-phosphate | cytosol | 2.2.1.1 | ssb:SSUBM407_1909 or ssb:SSUBM407_0176 or apv:Apar_0129 or ssb:SSUBM407_0175 | -
2-Dehydro-3-Deoxy-D-Gluconate-6-Phosphate D-Glyceraldehyde-3-Phosphate-Lyase | 2-Keto-3-deoxy-6-phosphogluconate <=> Pyruvate + Glyceraldehyde3-phosphate | cytosol | 4.1.2.-, 4.1.2.14 | ssb:SSUBM407_0782 or ssb:SSUBM407_0728 | -
D-Fructose 6-phosphate:D-glyceraldehyde-3-phosphate glycolaldehyde transferase | D-Xylulose5-phosphate + D-Erythrose4-phosphate <=> 6-O-phosphonato-beta-D-fructofuranose + Glyceraldehyde3-phosphate | cytosol | 2.2.1.1 | ssb:SSUBM407_1909 or ssb:SSUBM407_0176 or apv:Apar_0129 or ssb:SSUBM407_0175 | -
Transaldolase | Glyceraldehyde3-phosphate + Sedoheptulose7-phosphate <=> D-fructose-6-phosphate + D-Erythrose4-phosphate | cytosol | 2.2.1.2 | ssb:SSUBM407_1163 | -
2-Deoxy-D-Ribose-5-Phosphate Acetaldehyde-Lyase (D-Glyceraldehyde-3-Phosphate-Forming) | deoxyribose-5-phosphate <=> Acetaldehyde + Glyceraldehyde3-phosphate | cytosol | 4.1.2.4 | ssb:SSUBM407_0847 | -
5-phosphoribose pyrophosphorylase | ATP + ribose-5-phosphate <=> AMP + H+ + PRPP | cytosol | 2.7.6.1 | ssb:SSUBM407_0020 or sss:SSUSC84_0961 | -
Phosphoglucomutase | Ribose 1-phosphate <=> alpha-D-Ribose 5-phosphate | cytosol | 5.4.2.2, 5.4.2.7 | salx:SALLE_v1c03860 or ssb:SSUBM407_1186 or ssb:SSUBM407_1346 | -
ATP:2-dehydro-3-deoxy-D-gluconate 6-phosphotransferase | ATP + 2-keto-3-deoxygluconate <=> 2-Dehydro-3-deoxy-D-galactonate 6-phosphate + ADP + H+ | cytosol | 2.7.1.45 | ssb:SSUBM407_0779 or ssu:SSU05_1223 | -
2-Deoxy-D-ribose 1-phosphate 1,5-phosphomutase | deoxyribose-1-phosphate <=> deoxyribose-5-phosphate | cytosol | 5.4.2.7 | ssb:SSUBM407_1346 | -
Deoxyribokinase | deoxyribose-5-phosphate + ADP + H+ <=> Thyminose + ATP | cytosol | 2.7.1.15 | cfq:C2U38_13425 or pam:PANA_0543 or mbj:KQ51_01759 | -
6-phosphoglucose dehydrogenase | NADP + beta-D-Glucose 6-phosphate <=> NADPH + H+ + 6-phospho-D-glucono-1-5-lactone | cytosol | 1.1.1.49 | ssb:SSUBM407_0761 | -
6-Phosphogluconolactonase | 6-phospho-D-glucono-1-5-lactone + H2O <=> 6-Phospho-D-gluconate + H+ | cytosol | 3.1.1.31 | ssb:SSUBM407_1392 or scc:Spico_0154 | -
ATP:(R)-glycerate 2-phosphotransferase | Glycerate + ATP <=> ADP + H+ + 2-Phospho-D-glycerate | cytosol | 2.7.1.-, 2.7.1.165, 2.7.1.31 | ssv:SSU98_1515 | -